A KEGG organism pathway
Organism: Rickettsia bellii RML369-C (Prokaryotes > Bacteria > Alphaproteobacteria > Rickettsia)
Derived from the reference map by orthology, which does not show that the pathway is active here.

Reaction sequence 1:
(1) ADP => dADP. dADP + Thioredoxin disulfide + H2O <=> Thioredoxin + ADP (R02017, EC 1.17.4.1). Catalysed by ribonucleoside-diphosphate reductase alpha chain: nrdA (RBE_0733); ribonucleoside-diphosphate reductase beta chain: nrdB (RBE_0732).
(2) dADP <=> dATP. ATP + dADP <=> ADP + dATP (R01137, EC 2.7.4.6). Catalysed by nucleoside-diphosphate kinase: ndk (RBE_1353).
(3) New starting compound: GDP => dGDP. dGDP + Thioredoxin disulfide + H2O <=> GDP + Thioredoxin (R02019, EC 1.17.4.1). Catalysed by ribonucleoside-diphosphate reductase alpha chain: nrdA; ribonucleoside-diphosphate reductase beta chain: nrdB.
(4) dGDP <=> dGTP. ATP + dGDP <=> ADP + dGTP (R01857, EC 2.7.4.6). Catalysed by nucleoside-diphosphate kinase: ndk.
(5) New starting compound: CDP => dCDP. dCDP + Thioredoxin disulfide + H2O <=> Thioredoxin + CDP (R02024, EC 1.17.4.1). Catalysed by ribonucleoside-diphosphate reductase alpha chain: nrdA; ribonucleoside-diphosphate reductase beta chain: nrdB.
(6) dCDP <=> dCTP. ATP + dCDP <=> ADP + dCTP (R02326, EC 2.7.4.6). Catalysed by nucleoside-diphosphate kinase: ndk.
(7) New starting compound: UDP <=> dUDP. dUDP + Thioredoxin disulfide + H2O <=> Thioredoxin + UDP (R02018, EC 1.17.4.1). Catalysed by ribonucleoside-diphosphate reductase alpha chain: nrdA; ribonucleoside-diphosphate reductase beta chain: nrdB.
(8) dUDP <=> dUTP. ATP + dUDP <=> ADP + dUTP (R02331, EC 2.7.4.6). Catalysed by nucleoside-diphosphate kinase: ndk.

Reaction sequence 2:
(1) UDP <=> dUDP. Reaction R02018 (nrdA, nrdB), as in step 7 of reaction sequence 1.
(2) dUDP <=> dUTP. Reaction R02331 (ndk), as in step 8 of reaction sequence 1.
(3) dUTP => dUMP. dUTP + H2O <=> dUMP + Diphosphate (R02100, EC 3.6.1.23). Catalysed by dUTP diphosphatase: dut (RBE_0332).
(4) dUMP => dTMP. 5,10-Methylenetetrahydrofolate + dUMP + NADPH + H+ <=> Tetrahydrofolate + dTMP + NADP+ (R06613, EC 2.1.1.148). Catalysed by thymidylate synthase (FAD): thyX (RBE_0275).
(5) dTMP => dTDP. ATP + dTMP <=> ADP + dTDP (R02094, EC 2.7.4.9). Catalysed by dTMP kinase: tmk1 (RBE_0237).
(6) dTDP <=> dTTP. ATP + dTDP <=> ADP + dTTP (R02093, EC 2.7.4.6). Catalysed by nucleoside-diphosphate kinase: ndk.

Reaction sequence 3:
(1) UMP <=> UDP. ATP + UMP <=> ADP + UDP (R00158, EC 2.7.4.22). Catalysed by uridylate kinase: pyrH (RBE_1131).
(2) UDP <=> UTP. ATP + UDP <=> ADP + UTP (R00156, EC 2.7.4.6). Catalysed by nucleoside-diphosphate kinase: ndk.
(3) UTP => CTP. ATP + UTP + Ammonia <=> ADP + Orthophosphate + CTP (R00571, EC 6.3.4.2). Catalysed by CTP synthase: pyrG (RBE_0989). Alternatively: ATP + UTP + L-Glutamine + H2O <=> ADP + Orthophosphate + CTP + L-Glutamate (R00573, EC 6.3.4.2). Catalysed by CTP synthase: pyrG.
(4) CTP <=> CDP. ATP + CDP <=> ADP + CTP (R00570, EC 2.7.4.6). Catalysed by nucleoside-diphosphate kinase: ndk.

Reaction sequence 4 (genes listed for only part of it):
(1) IMP => N6-(1,2-Dicarboxyethyl)-AMP. Reaction R01135. No gene is listed for this step.
(2) N6-(1,2-Dicarboxyethyl)-AMP => AMP. Reaction R01083. No gene is listed for this step.
(3) AMP <=> ADP. ATP + AMP <=> 2 ADP (R00127, EC 2.7.4.3). Catalysed by adenylate kinase: adk (RBE_1041).
(4) ADP <=> ATP. ATP + NDP <=> ADP + Nucleoside triphosphate (R00331, EC 2.7.4.6). Catalysed by nucleoside-diphosphate kinase: ndk.

Reaction sequence 5 (genes listed for only part of it):
(1) IMP => Xanthosine 5'-phosphate. Reaction R01130. No gene is listed for this step.
(2) Xanthosine 5'-phosphate => GMP. Reaction R01230 or R01231. No gene is listed for this step.
(3) GMP <=> GDP. ATP + GMP <=> ADP + GDP (R00332, EC 2.7.4.8). Catalysed by guanylate kinase: gmk (RBE_0134).
(4) GDP <=> GTP. ATP + GDP <=> ADP + GTP (R00330, EC 2.7.4.6). Catalysed by nucleoside-diphosphate kinase: ndk.

Further reactions:
* Adenosine => Inosine. Adenosine + H2O <=> Inosine + Ammonia (R01560, EC 3.5.4.4). Catalysed by purine-nucleoside/S-methyl-5'-thioadenosine phosphorylase / adenosine deaminase: RBE_0680.
* Inosine <=> Hypoxanthine. Inosine + Orthophosphate <=> Hypoxanthine + alpha-D-Ribose 1-phosphate (R01863, EC 2.4.2.1). Catalysed by purine-nucleoside/S-methyl-5'-thioadenosine phosphorylase / adenosine deaminase: RBE_0680.
* Guanosine <=> Guanine. Guanosine + Orthophosphate <=> Guanine + alpha-D-Ribose 1-phosphate (R02147, EC 2.4.2.1). Catalysed by purine-nucleoside/S-methyl-5'-thioadenosine phosphorylase / adenosine deaminase: RBE_0680.
* dGTP => Deoxyguanosine. dGTP + H2O <=> Deoxyguanosine + Triphosphate (R01856, EC 3.1.5.1). Catalysed by dGTPase: dgt (RBE_1301).
* dGMP <=> dGDP. ATP + dGMP <=> ADP + dGDP (R02090, EC 2.7.4.8). Catalysed by guanylate kinase: gmk.
* CMP <=> CDP. ATP + CMP <=> ADP + CDP (R00512, EC 2.7.4.25). Catalysed by CMP/dCMP kinase: cmk (RBE_0413).
* dUMP => dUDP. ATP + dUMP <=> ADP + dUDP (R02098, EC 2.7.4.9). Catalysed by dTMP kinase: tmk1.
* dCMP <=> dCDP. ATP + dCMP <=> ADP + dCDP (R01665, EC 2.7.4.25). Catalysed by CMP/dCMP kinase: cmk.
* dCTP => dUTP. dCTP + H2O <=> dUTP + Ammonia (R02325, EC 3.5.4.13). Catalysed by dCTP deaminase: dcd (RBE_1297).
* dTTP => dTMP. dTTP + H2O <=> dTMP + Diphosphate (R11323, EC 3.6.1.-). Catalysed by nucleoside triphosphate pyrophosphatase: maf (RBE_0143).
* Adenosine <=> Adenine. Adenosine + Orthophosphate <=> Adenine + alpha-D-Ribose 1-phosphate (R01561, EC 2.4.2.1). Catalysed by purine-nucleoside/S-methyl-5'-thioadenosine phosphorylase / adenosine deaminase: RBE_0680.
* UTP => UMP. UTP + H2O <=> UMP + Diphosphate (R00662, EC 3.6.1.-). Catalysed by nucleoside triphosphate pyrophosphatase: maf.
* CTP => CMP. CTP + H2O <=> CMP + Diphosphate (R00515, EC 3.6.1.-). Catalysed by nucleoside triphosphate pyrophosphatase: maf.
* dIDP <=> dITP. ATP + dIDP <=> ADP + dITP (R03530, EC 2.7.4.6). Catalysed by nucleoside-diphosphate kinase: ndk.
* IDP <=> ITP. ATP + IDP <=> ADP + ITP (R00722, EC 2.7.4.6). Catalysed by nucleoside-diphosphate kinase: ndk.
* dAMP <=> dADP. ATP + dAMP <=> ADP + dADP (R01547, EC 2.7.4.3). Catalysed by adenylate kinase: adk.

Name of this pathway: Nucleotide metabolism - Rickettsia bellii RML369-C
KEGG pathway rbe01232
Class: Pathway map

Modules complete in this genome:
* Pyrimidine ribonucleotide biosynthesis, UMP => UDP/UTP,CDP/CTP (M00052)
* Deoxyribonucleotide biosynthesis, ADP/GDP/CDP/UDP => dATP/dGTP/dCTP/dUTP (M00053)
* Pyrimidine deoxyribonucleotide biosynthesis, UDP => dTTP (M00938)
